Lactobacillus plantarum strain MPL16 (Tjmoutinho/Lactobacillus): Peptidoglycan biosynthesis
Organism: Lactiplantibacillus plantarum
7 reactions and 4 genes.
The model file names no subsystems; reactions are grouped by the subsystem or pathway that their identifiers have in BiGG, VMH, KEGG or MetaCyc, so a group may be only a fragment of its pathway.

1. UDP-N-acetylmuramoyl-L-alanyl-D-glutamate:L-lysine gamma-ligase (ADP-forming), EC 6.3.2.7
   ATP + L-Lysine + UDP-N-acetylmuramoyl-L-alanyl-D-glutamate <-> ADP + Phosphate + H+ + UDP-N-acetylmuramoyl-L-alanyl-D-glutamyl-L-lysine  (cytosol)
   Genes: 1590_._267_._peg_._2835

2. Undecaprenyl-diphosphate phosphohydrolase, EC 3.6.1.27
   H2O + Bactoprenyl diphosphate -> Phosphate + 2 H+ + Undecaprenylphosphate  (cytosol)

3. UDPMurAc(oyl-L-Ala-D-gamma-Glu-L-Lys-D-Ala-D-Ala):undecaprenyl-phosphate phospho-N-acetylmuramoyl-pentapeptide-transferase, EC 2.7.8.13
   Undecaprenylphosphate + UDPMurAc(oyl-L-Ala-D-gamma-Glu-L-Lys-D-Ala-D-Ala) <-> UMP + MurAc(oyl-L-Ala-D-gamma-Glu-L-Lys-D-Ala-D-Ala)-diphospho- undecaprenol  (cytosol)
   Genes: 1590_._267_._peg_._1642

4. UDP-N-acetylmuramoyl-L-alanyl-gamma-D-glutamyl-meso-2,6-diaminopimeloyl-D-alanyl-D-alanine:undecaprenyl-phosphate phospho-N-acetylmuramoyl-pentapeptide-transferase, EC 2.7.8.13
   Undecaprenylphosphate + UDP-N-acetylmuramoyl-L-alanyl-D-glutamyl-6-carboxy-L-lysyl-D-alanyl- D-alanine <-> UMP + Undecaprenyl-diphospho-N-acetylmuramoyl-L-alanyl-D-glutamyl-meso-2-6-diaminopimeloyl-D-alanyl-D-alanine  (cytosol)
   Genes: 1590_._267_._peg_._1642

5. UDP-N-acetyl-D-glucosamine:undecaprenyl-diphospho-N-acetylmuramoyl-L-alanyl-gamma-D-glutamyl-meso-2,6-diaminopimeloyl-D-alanyl-D-alanine 4-beta-N-acetylglucosaminlytransferase, EC 2.4.1.227
   UDP-N-acetylglucosamine + Undecaprenyl-diphospho-N-acetylmuramoyl-L-alanyl-D-glutamyl-meso-2-6-diaminopimeloyl-D-alanyl-D-alanine <-> UDP + Undecaprenyl-diphospho-N-acetylmuramoyl--N-acetylglucosamine-L-ala-D-glu-meso-2-6-diaminopimeloyl-D-ala-D-ala  (cytosol)
   Genes: 1590_._267_._peg_._1644

6. UDP-N-acetyl-D-glucosamine:N-acetyl-alpha-D-muramyl(oyl-L-Ala-gamma-D-Glu-L-Lys-D-Ala-D-Ala)-diphosphoundecaprenol 4-beta-N-acetylglucosaminlytransferase, EC 2.4.1.227
   UDP-N-acetylglucosamine + MurAc(oyl-L-Ala-D-gamma-Glu-L-Lys-D-Ala-D-Ala)-diphospho- undecaprenol <-> UDP + Undecaprenyl-diphospho-N-acetylmuramoyl-(N-acetylglucosamine)-L-alanyl-gamma-D-glutamyl-L-lysyl-D-alanyl-D-alanine  (cytosol)
   Genes: 1590_._267_._peg_._1644

7. Undecaprenyl-diphospho-N-acetylmuramoyl-(N-acetylglucosamine)-L-alanyl-gamma-D-glutamyl-L-lysyl-D-alanyl-D-alanine:ammonia ligase (ADP-forming), EC 6.3.5.-
   ATP + NH3 + Undecaprenyl-diphospho-N-acetylmuramoyl-(N-acetylglucosamine)-L-alanyl-gamma-D-glutamyl-L-lysyl-D-alanyl-D-alanine -> ADP + Phosphate + H+ + Undecaprenyl-diphospho-N-acetylmuramoyl-(N-acetylglucosamine)-L-alanyl-D-isoglutaminyl-L-lysyl-D-alanyl-D-alanine  (cytosol)
   Genes: 1590_._267_._peg_._2845

Genes: 1590_._267_._peg_._1644, 1590_._267_._peg_._1642, 1590_._267_._peg_._2835, 1590_._267_._peg_._2845